# Folate transport and metabolism - Providencia stuartii ATCC 33672
KEGG pathway psx04981
Organism: Providencia stuartii ATCC 33672 (Prokaryotes > Bacteria > Enterobacteria > Providencia)
Derived from the reference map by orthology, which does not show that the pathway is active here.
Class: Organismal Systems > Digestive system

[Genes]
DR96_3887: 5-formyltetrahydrofolate cyclo-ligase [K01934; EC 6.3.3.2]
folA (DR96_343): dihydrofolate reductase [K00287; EC 1.5.1.3]
glyA (DR96_3780): serine hydroxymethyltransferase [K00600; EC 2.1.2.1]
thyA (DR96_326): thymidylate synthase [K00560; EC 2.1.1.45]
metH (DR96_1496): methionine synthase [K00548; EC 2.1.1.13]
